One subsystem of S1SBMLmodel (Benjamin-Reyes-S/MitoCore-curation-workflow), a genome-scale metabolic model of Homo sapiens: 3 reactions.

reaction | equation | compartment | EC | gene rule | PMID
PCHOLHSTDe Phosphatidylcholine | Phosphatidylcholine [cytosol] <-> Phosphatidylcholine [external] | several | - | - | -
PSt3 Phosphatidylserine | Phosphatidylserine [external] <-> Phosphatidylserine [cytosol] | several | - | - | -
PEt Phosphatidylethanolamine | Phosphatidylethanolamine [external] <-> Phosphatidylethanolamine [cytosol] | several | - | - | -

Subsystem: Boundary Conditions - Lipids